Path2Models BMID000000141084: D-Arginine and D-ornithine metabolism
Organism: Stackebrandtia nassauensis (strain DSM 44728 / NRRL B-16338 / NBRC 102104 / LLR-40K-21)
6 reactions and 1 gene.
The model assigns no subsystems; reactions are grouped by the KEGG pathway of their KEGG reaction, so a group may be only a fragment of its pathway. Arrows are two-way because the pipeline did not curate directions.

1. ornithine racemase (MNXR6486_i), EC 5.1.1.10, 5.1.1.12, 5.1.1.9
   L-ornithinium(1+) <-> D-ornithinium(1+)  (intracellular)
   KEGG R00672

2. D-Ornithine:oxygen oxidoreductase (deaminating) (MNXR1771_i), EC 1.4.3.3
   NH4(+) + 5-amino-2-oxopentanoic acid zwitterion + hydrogen peroxide <-> D-ornithinium(1+) + H2O + dioxygen  (intracellular)
   Genes: Snas_1168
   KEGG R02457

3. D-Arginine:oxygen oxidoreductase (deaminating) (MNXR1435_i), EC 1.4.3.3
   D-argininium(1+) + H2O + dioxygen <-> 5-guanidino-2-oxopentanoate + NH4(+) + hydrogen peroxide  (intracellular)
   Genes: Snas_1168
   KEGG R02923

4. D-threo-2,4-diaminopentanoate:NADP+ oxidoreductase(deaminating) (MNXR7280_i), EC 1.2.1.12, 1.4.1.12
   H(+) + NH4(+) + 2-amino-4-oxopentanoic acid zwitterion + NADPH <-> (2R,4S)-2,4-diazaniumylpentanoate + H2O + NADP(+)  (intracellular)
   KEGG R04201

5. D-Ornithine 4,5-aminomutase (MNXR6775_i), EC 5.4.3.5
   D-ornithinium(1+) <-> (2R,4S)-2,4-diazaniumylpentanoate  (intracellular)
   KEGG R02461

6. D-Ornithine:2-oxoglutarate aminotransferase (MNXR15056_i), EC 2.6.1.21
   D-ornithinium(1+) + a 2-oxocarboxylate <-> 5-amino-2-oxopentanoic acid zwitterion + a D-amino acid  (intracellular)
   Genes: Snas_1168
   KEGG R02459